Reactions with no subsystem in Methylococcus capsulatus str. Bath (part 1 of 2)
Subsystem of Methylococcus capsulatus str. Bath (ModelSEED/ProjectNotebooks), a genome-scale metabolic model of Methylococcus capsulatus str. Bath. It holds 353 reactions and 212 genes.

reaction | equation | compartment | EC | gene rule | PMID
rxn09997: 4-amino-5-hydroxymethyl-2-methylpyrimidine synthetase | AIR + H2O <=> Glycolaldehyde + 2 H+ + Phosphate + Toxopyrimidine + 0.5 O2 | cytosol | - | peg_2636 | -
rxn00973: citrate hydro-lyase | Citrate <=> Isocitrate | cytosol | 4.2.1.3 | peg_2422 | -
rxn08655: Glycolate oxidase | Glycolate + Ubiquinone-8 <=> Ubiquinol-8 + Glyoxalate | cytosol | - | peg_1004 and peg_1003 and peg_1005 | -
rxn00558: D-Glucose-6-phosphate ketol-isomerase | D-glucose-6-phosphate <=> D-fructose-6-phosphate | cytosol | 5.3.1.9 | peg_483 | -
rxn08298: diacylglycerol kinase (n-C16:1) | ATP + 1,2-Diacyl-sn-glycerol dihexadec-9-enoyl <=> ADP + 1,2-dihexadec-9-enoyl-sn-glycerol 3-phosphate | cytosol | 2.7.1.107 | peg_169 | -
rxn08310: CDP-diacylglycerol synthetase (n-C16:1) | 1,2-dihexadec-9-enoyl-sn-glycerol 3-phosphate + CTP <=> CDP-1,2-dihexadec-9-enoylglycerol + PPi | cytosol | 2.7.7.41 | peg_1122 | -
rxn09112: Phosphatidylglycerol synthase (n-C16:1) | CDP-1,2-dihexadec-9-enoylglycerol + Glycerol-3-phosphate <=> CMP + Phosphatidylglycerophosphate dihexadec-9-enoyl | cytosol | 2.7.8.5 | peg_1303 | -
rxn09105: phosphatidylglycerol phosphate phosphatase (n-C16:1) | H2O + Phosphatidylglycerophosphate dihexadec-9-enoyl => Phosphatidylglycerol dihexadec-9-enoyl + H+ + Phosphate | cytosol | 3.1.3.27 | peg_1273 | -
rxn09209: Phosphatidylserine syntase (n-C16:1) | L-Serine + CDP-1,2-dihexadec-9-enoylglycerol => H+ + CMP + phosphatidylserine dihexadec-9-enoyl | cytosol | 2.7.8.8 | peg_2216 | -
rxn09201: Phosphatidylserine decarboxylase (n-C16:1) | 2 H+ + phosphatidylserine dihexadec-9-enoyl <=> CO2 + phosphatidylethanolamine dihexadec-9enoyl | cytosol | 4.1.1.65 | peg_776 | -
rxn08297: diacylglycerol kinase (n-C16:0) | ATP + 1,2-Diacyl-sn-glycerol dihexadecanoyl <=> ADP + 1,2-dihexadecanoyl-sn-glycerol 3-phosphate | cytosol | 2.7.1.107 | peg_169 | -
rxn08309: CDP-diacylglycerol synthetase (n-C16:0) | CTP + 1,2-dihexadecanoyl-sn-glycerol 3-phosphate <=> CDP-1,2-dihexadecanoylglycerol + PPi | cytosol | 2.7.7.41 | peg_1122 | -
rxn09111: Phosphatidylglycerol synthase (n-C16:0) | CDP-1,2-dihexadecanoylglycerol + Glycerol-3-phosphate <=> Phosphatidylglycerophosphate dihexadecanoyl + CMP | cytosol | 2.7.8.5 | peg_1303 | -
rxn09104: phosphatidylglycerol phosphate phosphatase (n-C16:0) | Phosphatidylglycerophosphate dihexadecanoyl + H2O => H+ + Phosphatidylglycerol dihexadecanoyl + Phosphate | cytosol | 3.1.3.27 | peg_1273 | -
rxn09208: Phosphatidylserine syntase (n-C16:0) | L-Serine + CDP-1,2-dihexadecanoylglycerol => H+ + CMP + phosphatidylserine dihexadecanoyl | cytosol | 2.7.8.8 | peg_2216 | -
rxn09200: Phosphatidylserine decarboxylase (n-C16:0) | 2 H+ + phosphatidylserine dihexadecanoyl <=> CO2 + phosphatidylethanolamine dihexadecanoyl | cytosol | 4.1.1.65 | peg_776 | -
rxn10373: Lysophospholipase L2 (2-acylglycerophosphoglycerol, n-C18:0) | 2-Acyl-sn-glycero-3-phosphoglycerol octadecanoyl + H2O <=> ocdca_C18H35O2 + H+ + Glycerophosphoglycerol | cytosol | - | peg_78 | -
rxn08669: Glycerophosphodiester phosphodiesterase (Glycerophosphoglycerol) | H2O + Glycerophosphoglycerol <=> Glycerol-3-phosphate + Glycerol | cytosol | 3.1.4.46 | peg_1808 | -
rxn09114: Phosphatidylglycerol synthase (n-C18:1) | CDP-1,2-dioctadec-11-enoylglycerol + Glycerol-3-phosphate <=> CMP + Phosphatidylglycerophosphate dioctadec-11-enoyl | cytosol | 2.7.8.5 | peg_1303 | -
rxn09107: phosphatidylglycerol phosphate phosphatase (n-C18:1) | H2O + Phosphatidylglycerophosphate dioctadec-11-enoyl => Phosphatidylglycerol dioctadec-11-enoyl + H+ + Phosphate | cytosol | 3.1.3.27 | peg_1273 | -
rxn09113: Phosphatidylglycerol synthase (n-C18:0) | CDP-1,2-dioctadecanoylglycerol + Glycerol-3-phosphate <=> Phosphatidylglycerophosphate dioctadecanoyl + CMP | cytosol | 2.7.8.5 | peg_1303 | -
rxn09106: phosphatidylglycerol phosphate phosphatase (n-C18:0) | Phosphatidylglycerophosphate dioctadecanoyl + H2O => Phosphatidylglycerol dioctadecanoyl + H+ + Phosphate | cytosol | 3.1.3.27 | peg_1273 | -
bio00051: Biomass | 5.13031e-06 Tetrahydrofolate + 3.06711e-06 NADP + 5.66765e-06 CDP + 1.73853e-05 Dianteisoheptadecanoylphosphatidylethanolamine + 4.82532e-06 10-Formyltetrahydrofolate + 5.37288e-06 TPP + 3.6075e-05 Cu2+ + 4.13223e-05 Mn2+ + 9.23873e-06 Pyridoxal phosphate + 5.82751e-05 K+ + 0.025 DNA + 2.97477e-06 CoA + 40 ATP + 6.56858e-06 AMP + 7.42721e-06 GSH + 1.73853e-05 Diisoheptadecanoylphosphatidylethanolamine + 6.36618e-06 ACP + 6.76407e-05 Bactoprenyl diphosphate + 3.70151e-06 Heme + 1.43935e-06 Calomide + 40 H2O + 1.29132e-05 PPi + 4.73485e-06 CTP + 3.85208e-05 Co2+ + 6.49351e-05 Cl- + 2.90259e-06 FAD + 6.27825e-06 GMP + 3.4965e-05 Zn2+ + 4.05844e-05 Fe2+ + 1.66889e-05 Diisoheptadecanoylphosphatidylglycerol + 1.60875e-05 Phosphatidylglycerol dioctadecanoyl + 1.66889e-05 Dianteisoheptadecanoylphosphatidylglycerol + 4.97315e-06 5-Methyltetrahydrofolate + 7.05816e-06 CMP + 5.15358e-06 GDP + 9.4697e-05 Mg + 2.503e-06 Siroheme + 2.36742e-05 Sulfate + 6.04449e-06 Riboflavin + 1.49844e-05 core oligosaccharide lipid A + 3.13048e-06 Ubiquinone-8 + 3.15338e-05 Peptidoglycan polymer (n subunits) + 2.52525e-05 Putrescine + 3.43312e-06 NAD + 5.68182e-05 Ca2+ + 4.37063e-06 GTP + 5.69606e-06 S-Adenosyl-L-methionine + 0.5 Protein + 0.05 mRNA + 4.05844e-05 fe3 + 1.67336e-05 phosphatidylethanolamine dioctadecanoyl + 1.53563e-05 Spermidine => 1.43935e-06 Cobinamide + 40 ADP + 3.15338e-05 Peptidoglycan polymer (n-1 subunits) + 6.36618e-06 apo-ACP + 40 H+ + Biomass + 40 Phosphate + 1.43935e-06 Dimethylbenzimidazole | cytosol | - | BOF | -
rxn10199: Peptidoglycan subunit synthesis | Peptidoglycan polymer (n-1 subunits) + Undecaprenyl-diphospho-N-acetylmuramoyl--N-acetylglucosamine-L-ala-D-glu-meso-2-6-diaminopimeloyl-D-ala-D-ala <=> Bactoprenyl diphosphate + Peptidoglycan polymer (n subunits) | cytosol | - | peg_694 or peg_1136 or peg_1293 | -
rxn10371: Lysophospholipase L2 (2-acylglycerophosphotidate, n-C18:0) | 2-octadecanoyl-sn-glycerol 3-phosphate + H2O <=> ocdca_C18H35O2 + H+ + Glycerol-3-phosphate | cytosol | - | peg_78 | -
rxn10368: Lysophospholipase L1 (2-acylglycerophosphotidate, n-C18:0) (periplasm) | 1-octadecanoyl-sn-glycerol 3-phosphate + H2O <=> ocdca_C18H35O2 + H+ + Glycerol-3-phosphate | cytosol | - | peg_78 | -
rxn09109: Phosphatidylglycerol synthase (n-C14:0) | CDP-1,2-ditetradecanoylglycerol + Glycerol-3-phosphate <=> Phosphatidylglycerophosphate ditetradecanoyl + CMP | cytosol | 2.7.8.5 | peg_1303 | -
rxn09102: phosphatidylglycerol phosphate phosphatase (n-C14:0) | Phosphatidylglycerophosphate ditetradecanoyl + H2O => H+ + Phosphatidylglycerol ditetradecanoyl + Phosphate | cytosol | 3.1.3.27 | peg_1273 | -
rxn09108: Phosphatidylglycerol synthase (n-C12:0) | CDP-1,2-didodecanoylglycerol + Glycerol-3-phosphate <=> CMP + Phosphatidylglycerophosphate didodecanoyl | cytosol | 2.7.8.5 | peg_1303 | -
rxn09101: phosphatidylglycerol phosphate phosphatase (n-C14:0) | H2O + Phosphatidylglycerophosphate didodecanoyl => Phosphatidylglycerol didodecanoyl + H+ + Phosphate | cytosol | 3.1.3.27 | peg_1273 | -
rxn09110: Phosphatidylglycerol synthase (n-C14:1) | CDP-1,2-ditetradec-7-enoylglycerol + Glycerol-3-phosphate <=> CMP + Phosphatidylglycerophosphate ditetradec-7-enoyl | cytosol | 2.7.8.5 | peg_1303 | -
rxn09103: phosphatidylglycerol phosphate phosphatase (n-C14:1) | H2O + Phosphatidylglycerophosphate ditetradec-7-enoyl => Phosphatidylglycerol ditetradec-7-enoyl + H+ + Phosphate | cytosol | 3.1.3.27 | peg_1273 | -
rxn08797: Lysophospholipase L1 (2-acylglycerophosphotidate, n-C14:0) (periplasm) | H2O + 1-tetradecanoyl-sn-glycerol 3-phosphate <=> H+ + Myristic acid + Glycerol-3-phosphate | cytosol | 3.1.1.5 | peg_78 | -
rxn08796: Lysophospholipase L1 (2-acylglycerophosphotidate, n-C12:0) (periplasm) | H2O + 1-dodecanoyl-sn-glycerol 3-phosphate <=> ddca + H+ + Glycerol-3-phosphate | cytosol | 3.1.1.5 | peg_78 | -
rxn08799: Lysophospholipase L1 (2-acylglycerophosphotidate, n-C16:0) (periplasm) | 1-hexadecanoyl-sn-glycerol 3-phosphate + H2O <=> Palmitate + H+ + Glycerol-3-phosphate | cytosol | 3.1.1.5 | peg_78 | -
rxn08798: Lysophospholipase L1 (2-acylglycerophosphotidate, n-C14:1) (periplasm) | 1-tetradec-7-enoyl-sn-glycerol 3-phosphate + H2O <=> tetradecenoate + H+ + Glycerol-3-phosphate | cytosol | 3.1.1.5 | peg_78 | -
rxn08551: glycerol-3-phosphate acyltransferase (C18:0) | Octadecanoyl-ACP + Glycerol-3-phosphate => 1-octadecanoyl-sn-glycerol 3-phosphate + ACP | cytosol | 2.3.1.15 | peg_2031 and peg_1955 | -
rxn05358: 2-methylbutanoyl-CoA:[acyl-carrier-protein] transferase | 2-Methylbutyryl-CoA + ACP <=> 2-methylbutyryl-ACP + CoA | cytosol | 2.3.1.0 | peg_1953 | -
rxn05359: 4-methyl-3-oxo-hexanoyl-ACP:malonyl-[acyl-carrier-protein] C-acyltransferase (decarboxylating) | Malonyl-acyl-carrierprotein- + H+ + 2-methylbutyryl-ACP => 4-methyl-3-oxo-hexanoyl-ACP + CO2 + ACP | cytosol | 2.3.1.0 | peg_1950 and peg_1954 | -
rxn05383: 3-methylbutanoyl-CoA:[acyl-carrier-protein] transferase | ACP + Isovaleryl-CoA <=> isovaleryl-ACP + CoA | cytosol | 2.3.1.0 | peg_1953 | -
rxn05384: 3-methylbutanoyl-ACP:malonyl-[acyl-carrier-protein] C-acyltransferase (decarboxylating) | Malonyl-acyl-carrierprotein- + H+ + isovaleryl-ACP => 5-methyl-3-oxo-hexanoyl-ACP + CO2 + ACP | cytosol | 2.3.1.0 | peg_1950 and peg_1954 | -
rxn05452: 14-methyl-hexa-decanoyl-ACP:[acyl-carrier-protein] transferase | 14-methyl-hexa-decanoyl-ACP + CoA <=> fa12coa + ACP | cytosol | 2.3.1.0 | peg_1953 | -
rxn10215: anteisoheptadecanoyl-1-acylglycerol-3-phosphate O-acyltransferase | 1-anteisoheptadecanoyl-sn-glycerol 3-phosphate + fa12coa => 1,2-dianteisoheptadecanoyl-sn-glycerol 3-phosphate + CoA | cytosol | 2.3.1.51 | peg_18 | -
rxn10221: anteisoheptadecanoyl-phosphatidate cytidylyltransferase | CTP + 1,2-dianteisoheptadecanoyl-sn-glycerol 3-phosphate <=> CDP-1,2-dianteisoheptadecanoylglycerol + PPi | cytosol | 2.7.7.41 | peg_1122 | -
rxn10227: anteisoheptadecanoyl-CDPdiacylglycerol-serine O-phosphatidyltransferase | L-Serine + CDP-1,2-dianteisoheptadecanoylglycerol => Dianteisoheptadecanoylphosphatidylserine + H+ + CMP | cytosol | 2.7.8.8 | peg_2216 | -
rxn10233: anteisoheptadecanoyl-phosphatidylserine decarboxylase | Dianteisoheptadecanoylphosphatidylserine + 2 H+ <=> Dianteisoheptadecanoylphosphatidylethanolamine + CO2 | cytosol | 4.1.1.65 | peg_776 | -
rxn10260: anteisoheptadecanoyl-CDPdiacylglycerol:sn-glycerol-3-phosphate 3-phosphatidyltransferase | CDP-1,2-dianteisoheptadecanoylglycerol + Glycerol-3-phosphate <=> Dianteisoheptadecanoylphosphatidylglycerophosphate + CMP | cytosol | 2.7.8.5 | peg_1303 | -
rxn10266: anteisoheptadecanoyl-Phosphatidylglycerophosphate phosphohydrolase | H2O + Dianteisoheptadecanoylphosphatidylglycerophosphate => H+ + Dianteisoheptadecanoylphosphatidylglycerol + Phosphate | cytosol | 3.1.3.27 | peg_1273 | -
rxn10254: anteisoheptadecanoyl-Diacylglycerol kinase | ATP + 1,2-Dianteisoheptadecanoyl-sn-glycerol <=> ADP + 1,2-dianteisoheptadecanoyl-sn-glycerol 3-phosphate | cytosol | 2.7.1.107 | peg_169 | -
rxn10206: anteisoheptadecanoyl-glycerol-3-phosphate O-acyltransferase | fa12coa + Glycerol-3-phosphate => 1-anteisoheptadecanoyl-sn-glycerol 3-phosphate + CoA | cytosol | 2.3.1.15 | peg_2031 and peg_1955 | -
rxn05453: 13-methyl-tetra-decanoyl-ACP:[acyl-carrier-protein] transferase | 13-methyl-tetra-decanoyl-ACP + CoA <=> ACP + fa3coa | cytosol | 2.3.1.0 | peg_1953 | -
rxn10217: isopentadecanoyl-1-acylglycerol-3-phosphate O-acyltransferase | 1-isopentadecanoyl-sn-glycerol 3-phosphate + fa3coa => 1,2-diisopentadecanoyl-sn-glycerol 3-phosphate + CoA | cytosol | 2.3.1.51 | peg_18 | -
rxn10223: isopentadecanoyl-phosphatidate cytidylyltransferase | 1,2-diisopentadecanoyl-sn-glycerol 3-phosphate + CTP <=> CDP-1,2-diisopentadecanoylglycerol + PPi | cytosol | 2.7.7.41 | peg_1122 | -
rxn10229: isopentadecanoyl-CDPdiacylglycerol-serine O-phosphatidyltransferase | L-Serine + CDP-1,2-diisopentadecanoylglycerol => H+ + CMP + Diisopentadecanoylphosphatidylserine | cytosol | 2.7.8.8 | peg_2216 | -
rxn10235: isopentadecanoyl-phosphatidylserine decarboxylase | 2 H+ + Diisopentadecanoylphosphatidylserine <=> Diisopentadecanoylphosphatidylethanolamine + CO2 | cytosol | 4.1.1.65 | peg_776 | -
rxn10262: isopentadecanoyl-CDPdiacylglycerol:sn-glycerol-3-phosphate 3-phosphatidyltransferase | CDP-1,2-diisopentadecanoylglycerol + Glycerol-3-phosphate <=> Diisopentadecanoylphosphatidylglycerophosphate + CMP | cytosol | 2.7.8.5 | peg_1303 | -
rxn10268: isopentadecanoyl-Phosphatidylglycerophosphate phosphohydrolase | Diisopentadecanoylphosphatidylglycerophosphate + H2O => H+ + Phosphate + Diisopentadecanoylphosphatidylglycerol | cytosol | 3.1.3.27 | peg_1273 | -
rxn10256: isopentadecanoyl-Diacylglycerol kinase | ATP + 1,2-Diisopentadecanoyl-sn-glycerol <=> ADP + 1,2-diisopentadecanoyl-sn-glycerol 3-phosphate | cytosol | 2.7.1.107 | peg_169 | -
rxn10208: isopentadecanoyl-glycerol-3-phosphate O-acyltransferase | Glycerol-3-phosphate + fa3coa => 1-isopentadecanoyl-sn-glycerol 3-phosphate + CoA | cytosol | 2.3.1.15 | peg_2031 and peg_1955 | -
rxn05454: 15-methyl-hexa-decanoyl-ACP:[acyl-carrier-protein] transferase | 15-methyl-hexa-decanoyl-ACP + CoA <=> ACP + fa11coa | cytosol | 2.3.1.0 | peg_1953 | -
rxn10214: isoheptadecanoyl-1-acylglycerol-3-phosphate O-acyltransferase | 1-isoheptadecanoyl-sn-glycerol 3-phosphate + fa11coa => 1,2-diisoheptadecanoyl-sn-glycerol 3-phosphate + CoA | cytosol | 2.3.1.51 | peg_18 | -
rxn10220: isoheptadecanoyl-phosphatidate cytidylyltransferase | CTP + 1,2-diisoheptadecanoyl-sn-glycerol 3-phosphate <=> CDP-1,2-diisoheptadecanoylglycerol + PPi | cytosol | 2.7.7.41 | peg_1122 | -
rxn10226: isoheptadecanoyl-CDPdiacylglycerol-serine O-phosphatidyltransferase | L-Serine + CDP-1,2-diisoheptadecanoylglycerol => Diisoheptadecanoylphosphatidylserine + H+ + CMP | cytosol | 2.7.8.8 | peg_2216 | -
rxn10232: isoheptadecanoyl-phosphatidylserine decarboxylase | Diisoheptadecanoylphosphatidylserine + 2 H+ <=> CO2 + Diisoheptadecanoylphosphatidylethanolamine | cytosol | 4.1.1.65 | peg_776 | -
rxn10259: isoheptadecanoyl-CDPdiacylglycerol:sn-glycerol-3-phosphate 3-phosphatidyltransferase | CDP-1,2-diisoheptadecanoylglycerol + Glycerol-3-phosphate <=> Diisoheptadecanoylphosphatidylglycerophosphate + CMP | cytosol | 2.7.8.5 | peg_1303 | -
rxn10265: isoheptadecanoyl-Phosphatidylglycerophosphate phosphohydrolase | H2O + Diisoheptadecanoylphosphatidylglycerophosphate => Diisoheptadecanoylphosphatidylglycerol + H+ + Phosphate | cytosol | 3.1.3.27 | peg_1273 | -
rxn10253: isoheptadecanoyl-Diacylglycerol kinase | ATP + 1,2-Diisoheptadecanoyl-sn-glycerol <=> ADP + 1,2-diisoheptadecanoyl-sn-glycerol 3-phosphate | cytosol | 2.7.1.107 | peg_169 | -
rxn10205: isoheptadecanoyl-glycerol-3-phosphate O-acyltransferase | Glycerol-3-phosphate + fa11coa => 1-isoheptadecanoyl-sn-glycerol 3-phosphate + CoA | cytosol | 2.3.1.15 | peg_2031 and peg_1955 | -
rxn05455: 12-methyl-tridecanoyl-ACP:[acyl-carrier-protein] transferase | 12-methyl-tridecanoyl-ACP + CoA <=> fa1coa + ACP | cytosol | 2.3.1.0 | peg_1953 | -
rxn10216: isotetradecanoyl-1-acylglycerol-3-phosphate O-acyltransferase | fa1coa + 1-isotetradecanoyl-sn-glycerol 3-phosphate => 1,2-diisotetradecanoyl-sn-glycerol 3-phosphate + CoA | cytosol | 2.3.1.51 | peg_18 | -
rxn10222: isotetradecanoyl-phosphatidate cytidylyltransferase | CTP + 1,2-diisotetradecanoyl-sn-glycerol 3-phosphate <=> CDP-1,2-diisotetradecanoylglycerol + PPi | cytosol | 2.7.7.41 | peg_1122 | -
rxn10228: isotetradecanoyl-CDPdiacylglycerol-serine O-phosphatidyltransferase | L-Serine + CDP-1,2-diisotetradecanoylglycerol => Diisotetradecanoylphosphatidylserine + H+ + CMP | cytosol | 2.7.8.8 | peg_2216 | -
rxn10234: isotetradecanoyl-phosphatidylserine decarboxylase | Diisotetradecanoylphosphatidylserine + 2 H+ <=> Diisotetradecanoylphosphatidylethanolamine + CO2 | cytosol | 4.1.1.65 | peg_776 | -
rxn10261: isotetradecanoyl-CDPdiacylglycerol:sn-glycerol-3-phosphate 3-phosphatidyltransferase | CDP-1,2-diisotetradecanoylglycerol + Glycerol-3-phosphate <=> CMP + Diisotetradecanoylphosphatidylglycerophosphate | cytosol | 2.7.8.5 | peg_1303 | -
rxn10267: isotetradecanoyl-Phosphatidylglycerophosphate phosphohydrolase | H2O + Diisotetradecanoylphosphatidylglycerophosphate => H+ + Diisotetradecanoylphosphatidylglycerol + Phosphate | cytosol | 3.1.3.27 | peg_1273 | -
rxn10255: isotetradecanoyl-Diacylglycerol kinase | ATP + 1,2-Diisotetradecanoyl-sn-glycerol <=> ADP + 1,2-diisotetradecanoyl-sn-glycerol 3-phosphate | cytosol | 2.7.1.107 | peg_169 | -
rxn10207: isotetradecanoyl-glycerol-3-phosphate O-acyltransferase | fa1coa + Glycerol-3-phosphate => 1-isotetradecanoyl-sn-glycerol 3-phosphate + CoA | cytosol | 2.3.1.15 | peg_2031 and peg_1955 | -
rxn05451: 12-methyl-tetra-decanoyl-ACP:[acyl-carrier-protein] transferase | 12-methyl-tetra-decanoyl-ACP + CoA <=> fa4coa + ACP | cytosol | 2.3.1.0 | peg_1953 | -
rxn10218: anteisopentadecanoyl-1-acylglycerol-3-phosphate O-acyltransferase | fa4coa + 1-anteisopentadecanoyl-sn-glycerol 3-phosphate => 1,2-dianteisopentadecanoyl-sn-glycerol 3-phosphate + CoA | cytosol | 2.3.1.51 | peg_18 | -
rxn10224: anteisopentadecanoyl-phosphatidate cytidylyltransferase | CTP + 1,2-dianteisopentadecanoyl-sn-glycerol 3-phosphate <=> CDP-1,2-dianteisopentadecanoylglycerol + PPi | cytosol | 2.7.7.41 | peg_1122 | -
rxn10230: anteisopentadecanoyl-CDPdiacylglycerol-serine O-phosphatidyltransferase | L-Serine + CDP-1,2-dianteisopentadecanoylglycerol => Dianteisopentadecanoylphosphatidylserine + H+ + CMP | cytosol | 2.7.8.8 | peg_2216 | -
rxn10236: anteisopentadecanoyl-phosphatidylserine decarboxylase | Dianteisopentadecanoylphosphatidylserine + 2 H+ <=> Dianteisopentadecanoylphosphatidylethanolamine + CO2 | cytosol | 4.1.1.65 | peg_776 | -
rxn10263: anteisopentadecanoyl-CDPdiacylglycerol:sn-glycerol-3-phosphate 3-phosphatidyltransferase | CDP-1,2-dianteisopentadecanoylglycerol + Glycerol-3-phosphate <=> CMP + Dianteisopentadecanoylphosphatidylglycerophosphate | cytosol | 2.7.8.5 | peg_1303 | -
rxn10269: anteisopentadecanoyl-Phosphatidylglycerophosphate phosphohydrolase | H2O + Dianteisopentadecanoylphosphatidylglycerophosphate => Dianteisopentadecanoylphosphatidylglycerol + H+ + Phosphate | cytosol | 3.1.3.27 | peg_1273 | -
rxn10257: anteisopentadecanoyl-Diacylglycerol kinase | 1,2-Dianteisopentadecanoyl-sn-glycerol + ATP <=> ADP + 1,2-dianteisopentadecanoyl-sn-glycerol 3-phosphate | cytosol | 2.7.1.107 | peg_169 | -
rxn10209: anteisopentadecanoyl-glycerol-3-phosphate O-acyltransferase | fa4coa + Glycerol-3-phosphate => 1-anteisopentadecanoyl-sn-glycerol 3-phosphate + CoA | cytosol | 2.3.1.15 | peg_2031 and peg_1955 | -
rxn05456: 14-methyl-pentadecanoyl-ACP:[acyl-carrier-protein] transferase | 14-methyl-pentadecanoyl-ACP + CoA <=> fa6coa + ACP | cytosol | 2.3.1.0 | peg_1953 | -
rxn10210: isohexadecanoyl-glycerol-3-phosphate O-acyltransferase | fa6coa + Glycerol-3-phosphate => CoA + 1-isohexadecanoyl-sn-glycerol 3-phosphate | cytosol | 2.3.1.15 | peg_2031 and peg_1955 | -
rxn10219: isohexadecanoyl-1-acylglycerol-3-phosphate O-acyltransferase | fa6coa + 1-isohexadecanoyl-sn-glycerol 3-phosphate => 1,2-diisohexadecanoyl-sn-glycerol 3-phosphate + CoA | cytosol | 2.3.1.51 | peg_18 | -
rxn10225: isohexadecanoyl-phosphatidate cytidylyltransferase | 1,2-diisohexadecanoyl-sn-glycerol 3-phosphate + CTP <=> CDP-1,2-diisohexadecanoylglycerol + PPi | cytosol | 2.7.7.41 | peg_1122 | -
rxn10231: isohexadecanoyl-CDPdiacylglycerol-serine O-phosphatidyltransferase | L-Serine + CDP-1,2-diisohexadecanoylglycerol => H+ + CMP + Diisohexadecanoylphosphatidylserine | cytosol | 2.7.8.8 | peg_2216 | -
rxn10237: isohexadecanoyl-phosphatidylserine decarboxylase | 2 H+ + Diisohexadecanoylphosphatidylserine <=> CO2 + Diisohexadecanoylphosphatidylethanolamine | cytosol | 4.1.1.65 | peg_776 | -
rxn10264: isohexadecanoyl-CDPdiacylglycerol:sn-glycerol-3-phosphate 3-phosphatidyltransferase | CDP-1,2-diisohexadecanoylglycerol + Glycerol-3-phosphate <=> CMP + Diisohexadecanoylphosphatidylglycerophosphate | cytosol | 2.7.8.5 | peg_1303 | -
rxn10270: isohexadecanoyl-Phosphatidylglycerophosphate phosphohydrolase | H2O + Diisohexadecanoylphosphatidylglycerophosphate => H+ + Diisohexadecanoylphosphatidylglycerol + Phosphate | cytosol | 3.1.3.27 | peg_1273 | -
rxn10258: isohexadecanoyl-Diacylglycerol kinase | 1,2-Diisohexadecanoyl-sn-glycerol + ATP <=> 1,2-diisohexadecanoyl-sn-glycerol 3-phosphate + ADP | cytosol | 2.7.1.107 | peg_169 | -
rxn05457: tetradecanoyl-ACP:[acyl-carrier-protein] transferase | Myristoyl-ACP + CoA <=> Myristoyl-CoA + ACP | cytosol | - | peg_1953 | -
rxn10212: myristoyl-1-acylglycerol-3-phosphate O-acyltransferase | Myristoyl-CoA + 1-tetradecanoyl-sn-glycerol 3-phosphate => 1,2-ditetradecanoyl-sn-glycerol 3-phosphate + CoA | cytosol | 2.3.1.51 | peg_18 | -
rxn08295: diacylglycerol kinase (n-C14:0) | ATP + 1,2-Diacyl-sn-glycerol ditetradecanoyl <=> ADP + 1,2-ditetradecanoyl-sn-glycerol 3-phosphate | cytosol | 2.7.1.107 | peg_169 | -
rxn08307: CDP-diacylglycerol synthetase (n-C14:0) | CTP + 1,2-ditetradecanoyl-sn-glycerol 3-phosphate <=> CDP-1,2-ditetradecanoylglycerol + PPi | cytosol | 2.7.7.41 | peg_1122 | -
rxn09206: Phosphatidylserine syntase (n-C14:0) | CDP-1,2-ditetradecanoylglycerol + L-Serine => H+ + CMP + phosphatidylserine ditetradecanoyl | cytosol | 2.7.8.8 | peg_2216 | -
rxn09198: Phosphatidylserine decarboxylase (n-C14:0) | 2 H+ + phosphatidylserine ditetradecanoyl <=> phosphatidylethanolamine ditetradecanoyl + CO2 | cytosol | 4.1.1.65 | peg_776 | -
rxn10203: myristoyl-glycerol-3-phosphate O-acyltransferase | Myristoyl-CoA + Glycerol-3-phosphate => 1-tetradecanoyl-sn-glycerol 3-phosphate + CoA | cytosol | 2.3.1.15 | peg_2031 and peg_1955 | -
rxn08084: 1-tetradecanoyl-sn-glycerol 3-phosphate O-acyltransferase (n-C14:0) | Myristoyl-ACP + 1-tetradecanoyl-sn-glycerol 3-phosphate => 1,2-ditetradecanoyl-sn-glycerol 3-phosphate + ACP | cytosol | 2.3.1.51 | peg_18 | -
rxn05459: stearyl-ACP:[acyl-carrier-protein] transferase | Octodecanoyl-ACP + CoA <=> strcoa + ACP | cytosol | 2.3.1.3 | peg_1953 | -
rxn10213: stearoyl-1-acylglycerol-3-phosphate O-acyltransferase | 1-octadecanoyl-sn-glycerol 3-phosphate + strcoa => 1,2-dioctadecanoyl-sn-glycerol 3-phosphate + CoA | cytosol | 2.3.1.51 | peg_18 | -
rxn08299: diacylglycerol kinase (n-C18:0) | ATP + 1,2-Diacyl-sn-glycerol dioctadecanoyl <=> ADP + 1,2-dioctadecanoyl-sn-glycerol 3-phosphate | cytosol | 2.7.1.107 | peg_169 | -
rxn08311: CDP-diacylglycerol synthetase (n-C18:0) | CTP + 1,2-dioctadecanoyl-sn-glycerol 3-phosphate <=> CDP-1,2-dioctadecanoylglycerol + PPi | cytosol | 2.7.7.41 | peg_1122 | -
rxn09210: Phosphatidylserine syntase (n-C18:0) | L-Serine + CDP-1,2-dioctadecanoylglycerol => H+ + CMP + phosphatidylserine dioctadecanoyl | cytosol | 2.7.8.8 | peg_2216 | -
rxn09202: Phosphatidylserine decarboxylase (n-C18:0) | 2 H+ + phosphatidylserine dioctadecanoyl <=> CO2 + phosphatidylethanolamine dioctadecanoyl | cytosol | 4.1.1.65 | peg_776 | -
rxn05408: 2-methylpropionyl-CoA:[acyl-carrier-protein] transferase | Isobutyryl-CoA + ACP <=> isobutyryl-ACP + CoA | cytosol | 2.3.1.0 | peg_1953 | -
rxn05409: 2-methylpropionyl-ACP:malonyl-[acyl-carrier-protein] C-acyltransferase (decarboxylating) | isobutyryl-ACP + Malonyl-acyl-carrierprotein- + H+ => 4-methyl-3-oxo-pentanoyl-ACP + CO2 + ACP | cytosol | 2.3.1.0 | peg_1950 and peg_1954 | -
rxn05410: 4-methyl-3-oxo-pentanoyl-ACP:NADP+ oxidoreductase | NADPH + H+ + 4-methyl-3-oxo-pentanoyl-ACP <=> 4-methyl-3-hydroxy-pentanoyl-ACP + NADP | cytosol | 1.1.1.0 | peg_1952 | -
rxn05411: 4-methyl-3-hydroxy-pentanoyl-ACP hydro-lyase | 4-methyl-3-hydroxy-pentanoyl-ACP <=> H2O + 4-methyl-trans-pent-2-enoyl-ACP | cytosol | 4.2.1.0 | peg_2384 | -
rxn05445: 4-methyl-trans-pent-2-enoyl-ACP:NAD+ oxidoreductase (A-specific) | NADH + H+ + 4-methyl-trans-pent-2-enoyl-ACP => NAD + 4-methyl-pentanoyl-ACP | cytosol | 1.3.1.0 | peg_499 | -
rxn05413: 4-methyl-pentanoyl-ACP:malonyl-[acyl-carrier-protein] C-acyltransferase (decarboxylating) | 4-methyl-pentanoyl-ACP + Malonyl-acyl-carrierprotein- + H+ => CO2 + ACP + 6-methyl-3-oxo-heptanoyl-ACP | cytosol | 2.3.1.0 | peg_1950 and peg_1954 | -
rxn05414: 6-methyl-3-oxo-heptanoyl-ACP:NADP+ oxidoreductase | NADPH + H+ + 6-methyl-3-oxo-heptanoyl-ACP <=> NADP + 6-methyl-3-hydroxy-heptanoyl-ACP | cytosol | 1.1.1.0 | peg_1952 | -
rxn05415: 6-methyl-3-hydroxy-heptanoyl-ACP hydro-lyase | 6-methyl-3-hydroxy-heptanoyl-ACP <=> H2O + 6-methyl-trans-hept-2-enoyl-ACP | cytosol | 4.2.1.0 | peg_2384 | -
rxn05446: 6-methyl-trans-hept-2-enoyl-ACP:NAD+ oxidoreductase (A-specific) | NADH + H+ + 6-methyl-trans-hept-2-enoyl-ACP => NAD + 6-methyl-heptanoyl-ACP | cytosol | 1.3.1.0 | peg_499 | -
rxn05417: 6-methyl-heptanoyl-ACP:malonyl-[acyl-carrier-protein] C-acyltransferase (decarboxylating) | Malonyl-acyl-carrierprotein- + H+ + 6-methyl-heptanoyl-ACP => 8-methyl-3-oxo-nonanoyl-ACP + CO2 + ACP | cytosol | 2.3.1.0 | peg_1950 and peg_1954 | -
rxn05418: 8-methyl-3-oxo-nonanoyl-ACP:NADP+ oxidoreductase | 8-methyl-3-oxo-nonanoyl-ACP + NADPH + H+ <=> NADP + 8-methyl-3-hydroxy-nonanoyl-ACP | cytosol | 1.1.1.0 | peg_1952 | -
rxn05419: 8-methyl-3-hydroxy-nonanoyl-ACP hydro-lyase | 8-methyl-3-hydroxy-nonanoyl-ACP <=> H2O + 8-methyl-trans-non-2-enoyl-ACP | cytosol | 4.2.1.0 | peg_2384 | -
rxn05447: 8-methyl-trans-non-2-enoyl-ACP:NAD+ oxidoreductase (A-specific) | NADH + H+ + 8-methyl-trans-non-2-enoyl-ACP => NAD + 8-methyl-nonanoyl-ACP | cytosol | 1.3.1.0 | peg_499 | -
rxn05421: 8-methyl-nonanoyl-ACP:malonyl-[acyl-carrier-protein] C-acyltransferase (decarboxylating) | Malonyl-acyl-carrierprotein- + H+ + 8-methyl-nonanoyl-ACP => 10-methyl-3-oxo-undecanoyl-ACP + CO2 + ACP | cytosol | 2.3.1.0 | peg_1950 and peg_1954 | -
rxn05422: 10-methyl-3-oxo-undecanoyl-ACP:NADP+ oxidoreductase | NADPH + 10-methyl-3-oxo-undecanoyl-ACP + H+ <=> 10-methyl-3-hydroxy-undecanoyl-ACP + NADP | cytosol | 1.1.1.0 | peg_1952 | -
rxn05423: 10-methyl-3-hydroxy-undecanoyl-ACP hydro-lyase | 10-methyl-3-hydroxy-undecanoyl-ACP <=> H2O + 10-methyl-trans-undec-2-enoyl-ACP | cytosol | 4.2.1.0 | peg_2384 | -
rxn05448: 10-methyl-trans-undec-2-enoyl-ACP:NAD+ oxidoreductase (A-specific) | NADH + H+ + 10-methyl-trans-undec-2-enoyl-ACP => NAD + 10-methyl-undecanoyl-ACP | cytosol | 1.3.1.0 | peg_499 | -
rxn05425: 10-methyl-undecanoyl-ACP:malonyl-[acyl-carrier-protein] C-acyltransferase (decarboxylating) | Malonyl-acyl-carrierprotein- + 10-methyl-undecanoyl-ACP + H+ => 12-methyl-3-oxo-tridecanoyl-ACP + CO2 + ACP | cytosol | 2.3.1.0 | peg_1950 and peg_1954 | -
rxn05426: 12-methyl-3-oxo-tridecanoyl-ACP:NADP+ oxidoreductase | NADPH + H+ + 12-methyl-3-oxo-tridecanoyl-ACP <=> 12-methyl-3-hydroxy-tridecanoyl-ACP + NADP | cytosol | 1.1.1.0 | peg_1952 | -
rxn05427: 12-methyl-3-hydroxy-tridecanoyl-ACP hydro-lyase | 12-methyl-3-hydroxy-tridecanoyl-ACP <=> H2O + 12-methyl-trans-tridec-2-enoyl-ACP | cytosol | 4.2.1.0 | peg_2384 | -
rxn05449: 12-methyl-trans-tridec-2-enoyl-ACP:NAD+ oxidoreductase (A-specific) | NADH + H+ + 12-methyl-trans-tridec-2-enoyl-ACP => NAD + 12-methyl-tridecanoyl-ACP | cytosol | 1.3.1.0 | peg_499 | -
rxn05429: 12-methyl-tridecanoyl-ACP:malonyl-[acyl-carrier-protein] C-acyltransferase (decarboxylating) | Malonyl-acyl-carrierprotein- + H+ + 12-methyl-tridecanoyl-ACP => 14-methyl-3-oxo-pentadecanoyl-ACP + CO2 + ACP | cytosol | 2.3.1.0 | peg_1950 and peg_1954 | -
rxn05430: 14-methyl-3-oxo-pentadecanoyl-ACP:NADP+ oxidoreductase | NADPH + 14-methyl-3-oxo-pentadecanoyl-ACP + H+ <=> NADP + 14-methyl-3-hydroxy-pentadecanoyl-ACP | cytosol | 1.1.1.0 | peg_1952 | -
rxn05431: 14-methyl-3-hydroxy-pentadecanoyl-ACP hydro-lyase | 14-methyl-3-hydroxy-pentadecanoyl-ACP <=> 14-methyl-trans-pentadec-2-enoyl-ACP + H2O | cytosol | 4.2.1.0 | peg_2384 | -
rxn05450: 14-methyl-trans-pentadec-2-enoyl-ACP:NAD+ oxidoreductase (A-specific) | NADH + H+ + 14-methyl-trans-pentadec-2-enoyl-ACP => NAD + 14-methyl-pentadecanoyl-ACP | cytosol | 1.3.1.0 | peg_499 | -
rxn05385: 5-methyl-3-oxo-hexanoyl-ACP:NADP+ oxidoreductase | NADPH + 5-methyl-3-oxo-hexanoyl-ACP + H+ <=> 5-methyl-3-hydroxy-hexanoyl-ACP + NADP | cytosol | 1.1.1.0 | peg_1952 | -
rxn05386: 5-methyl-3-hydroxy-hexanoyl-ACP hydro-lyase | 5-methyl-3-hydroxy-hexanoyl-ACP <=> H2O + 5-methyl-trans-hex-2-enoyl-ACP | cytosol | 4.2.1.0 | peg_2384 | -
rxn05439: 5-methyl-trans-hex-2-enoyl-ACP:NAD+ oxidoreductase (A-specific) | NADH + H+ + 5-methyl-trans-hex-2-enoyl-ACP => NAD + 5-methyl-hexanoyl-ACP | cytosol | 1.3.1.0 | peg_499 | -
rxn05388: 5-methyl-hexanoyl-ACP:malonyl-[acyl-carrier-protein] C-acyltransferase (decarboxylating) | 5-methyl-hexanoyl-ACP + Malonyl-acyl-carrierprotein- + H+ => 7-methyl-3-oxo-octanoyl-ACP + CO2 + ACP | cytosol | 2.3.1.0 | peg_1950 and peg_1954 | -
rxn05389: 7-methyl-3-oxo-octanoyl-ACP:NADP+ oxidoreductase | NADPH + 7-methyl-3-oxo-octanoyl-ACP + H+ <=> NADP + 7-methyl-3-hydroxy-octanoyl-ACP | cytosol | 1.1.1.0 | peg_1952 | -
rxn05390: 7-methyl-3-hydroxy-octanoyl-ACP hydro-lyase | 7-methyl-3-hydroxy-octanoyl-ACP <=> H2O + 7-methyl-trans-oct-2-enoyl-ACP | cytosol | 4.2.1.0 | peg_2384 | -
rxn05440: 7-methyl-trans-oct-2-enoyl-ACP:NAD+ oxidoreductase (A-specific) | NADH + H+ + 7-methyl-trans-oct-2-enoyl-ACP => NAD + 7-methyl-octanoyl-ACP | cytosol | 1.3.1.0 | peg_499 | -
rxn05392: 7-methyl-octanoyl-ACP:malonyl-[acyl-carrier-protein] C-acyltransferase (decarboxylating) | Malonyl-acyl-carrierprotein- + H+ + 7-methyl-octanoyl-ACP => 9-methyl-3-oxo-decanoyl-ACP + CO2 + ACP | cytosol | 2.3.1.0 | peg_1950 and peg_1954 | -
rxn05393: 9-methyl-3-oxo-decanoyl-ACP:NADP+ oxidoreductase | NADPH + H+ + 9-methyl-3-oxo-decanoyl-ACP <=> NADP + 9-methyl-3-hydroxy-decanoyl-ACP | cytosol | 1.1.1.0 | peg_1952 | -
rxn05394: 9-methyl-3-hydroxy-decanoyl-ACP hydro-lyase | 9-methyl-3-hydroxy-decanoyl-ACP <=> H2O + 9-methyl-trans-dec-2-enoyl-ACP | cytosol | 4.2.1.0 | peg_2384 | -
rxn05441: 9-methyl-trans-dec-2-enoyl-ACP:NAD+ oxidoreductase (A-specific) | NADH + H+ + 9-methyl-trans-dec-2-enoyl-ACP => NAD + 9-methyl-decanoyl-ACP | cytosol | 1.3.1.0 | peg_499 | -
rxn05396: 9-methyl-decanoyl-ACP:malonyl-[acyl-carrier-protein] C-acyltransferase (decarboxylating) | 9-methyl-decanoyl-ACP + Malonyl-acyl-carrierprotein- + H+ => 11-methyl-3-oxo-dodecanoyl-ACP + CO2 + ACP | cytosol | 2.3.1.0 | peg_1950 and peg_1954 | -
rxn05397: 11-methyl-3-oxo-dodecanoyl-ACP:NADP+ oxidoreductase | NADPH + 11-methyl-3-oxo-dodecanoyl-ACP + H+ <=> 11-methyl-3-hydroxy-dodecanoyl-ACP + NADP | cytosol | 1.1.1.0 | peg_1952 | -
rxn05398: 11-methyl-3-hydroxy-dodecanoyl-ACP hydro-lyase | 11-methyl-3-hydroxy-dodecanoyl-ACP <=> H2O + 11-methyl-trans-dodec-2-enoyl-ACP | cytosol | 4.2.1.0 | peg_2384 | -
rxn05442: 11-methyl-trans-dodec-2-enoyl-ACP:NAD+ oxidoreductase (A-specific) | NADH + H+ + 11-methyl-trans-dodec-2-enoyl-ACP => NAD + 11-methyl-dodecanoyl-ACP | cytosol | 1.3.1.0 | peg_499 | -
rxn05400: 11-methyl-dodecanoyl-ACP:malonyl-[acyl-carrier-protein] C-acyltransferase (decarboxylating) | Malonyl-acyl-carrierprotein- + H+ + 11-methyl-dodecanoyl-ACP => 13-methyl-3-oxo-tetra-decanoyl-ACP + CO2 + ACP | cytosol | 2.3.1.0 | peg_1950 and peg_1954 | -
rxn05401: 13-methyl-3-oxo-tetra-decanoyl-ACP:NADP+ oxidoreductase | 13-methyl-3-oxo-tetra-decanoyl-ACP + NADPH + H+ <=> NADP + 13-methyl-3-hydroxy-tetra-decanoyl-ACP | cytosol | 1.1.1.0 | peg_1952 | -
rxn05402: 13-methyl-3-hydroxy-tetra-decanoyl-ACP hydro-lyase | 13-methyl-3-hydroxy-tetra-decanoyl-ACP <=> 13-methyl-trans-tetra-dec-2-enoyl-ACP + H2O | cytosol | 4.2.1.0 | peg_2384 | -
rxn05443: 13-methyl-trans-tetra-dec-2-enoyl-ACP:NAD+ oxidoreductase (A-specific) | 13-methyl-trans-tetra-dec-2-enoyl-ACP + NADH + H+ => NAD + 13-methyl-tetra-decanoyl-ACP | cytosol | 1.3.1.0 | peg_499 | -
rxn05404: 13-methyl-tetra-decanoyl-ACP:malonyl-[acyl-carrier-protein] C-acyltransferase (decarboxylating) | Malonyl-acyl-carrierprotein- + H+ + 13-methyl-tetra-decanoyl-ACP => CO2 + 15-methyl-3-oxo-hexa-decanoyl-ACP + ACP | cytosol | 2.3.1.0 | peg_1950 and peg_1954 | -
rxn05405: 15-methyl-3-oxo-hexa-decanoyl-ACP:NADP+ oxidoreductase | NADPH + H+ + 15-methyl-3-oxo-hexa-decanoyl-ACP <=> NADP + 15-methyl-3-hydroxy-hexa-decanoyl-ACP | cytosol | 1.1.1.0 | peg_1952 | -
rxn05406: 15-methyl-3-hydroxy-hexa-decanoyl-ACP hydro-lyase | 15-methyl-3-hydroxy-hexa-decanoyl-ACP <=> H2O + 15-methyl-trans-hexa-dec-2-enoyl-ACP | cytosol | 4.2.1.0 | peg_2384 | -
rxn05444: 15-methyl-trans-hexa-dec-2-enoyl-ACP:NAD+ oxidoreductase (A-specific) | NADH + H+ + 15-methyl-trans-hexa-dec-2-enoyl-ACP => NAD + 15-methyl-hexa-decanoyl-ACP | cytosol | 1.3.1.0 | peg_499 | -
rxn05360: 4-methyl-3-oxo-hexanoyl-ACP:NADP+ oxidoreductase | NADPH + 4-methyl-3-oxo-hexanoyl-ACP + H+ <=> NADP + 4-methyl-3-hydroxy-hexanoyl-ACP | cytosol | 1.1.1.0 | peg_1952 | -
rxn05361: 4-methyl-3-hydroxy-hexanoyl-ACP hydro-lyase | 4-methyl-3-hydroxy-hexanoyl-ACP <=> 4-methyl-trans-hex-2-enoyl-ACP + H2O | cytosol | 4.2.1.0 | peg_2384 | -
rxn05433: 4-methyl-trans-hex-2-enoyl-ACP:NAD+ oxidoreductase (A-specific) | NADH + H+ + 4-methyl-trans-hex-2-enoyl-ACP => NAD + 4-methyl-hexanoyl-ACP | cytosol | 1.3.1.0 | peg_499 | -
rxn05363: 4-methyl-hexanoyl-ACP:malonyl-[acyl-carrier-protein] C-acyltransferase (decarboxylating) | Malonyl-acyl-carrierprotein- + H+ + 4-methyl-hexanoyl-ACP => 6-methyl-3-oxo-octanoyl-ACP + CO2 + ACP | cytosol | 2.3.1.0 | peg_1950 and peg_1954 | -
rxn05364: 6-methyl-3-oxo-octanoyl-ACP:NADP+ oxidoreductase | NADPH + 6-methyl-3-oxo-octanoyl-ACP + H+ <=> 6-methyl-3-hydroxy-octanoyl-ACP + NADP | cytosol | 1.1.1.0 | peg_1952 | -
rxn05365: 6-methyl-3-hydroxy-octanoyl-ACP hydro-lyase | 6-methyl-3-hydroxy-octanoyl-ACP <=> H2O + 6-methyl-trans-oct-2-enoyl-ACP | cytosol | 4.2.1.0 | peg_2384 | -
rxn05434: 6-methyl-trans-oct-2-enoyl-ACP:NAD+ oxidoreductase (A-specific) | NADH + H+ + 6-methyl-trans-oct-2-enoyl-ACP => NAD + 6-methyl-octanoyl-ACP | cytosol | 1.3.1.0 | peg_499 | -
rxn05367: 6-methyl-octanoyl-ACP:malonyl-[acyl-carrier-protein] C-acyltransferase (decarboxylating) | 6-methyl-octanoyl-ACP + Malonyl-acyl-carrierprotein- + H+ => 8-methyl-3-oxo-decanoyl-ACP + CO2 + ACP | cytosol | 2.3.1.0 | peg_1950 and peg_1954 | -
rxn05368: 8-methyl-3-oxo-decanoyl-ACP:NADP+ oxidoreductase | NADPH + 8-methyl-3-oxo-decanoyl-ACP + H+ <=> 8-methyl-3-hydroxy-decanoyl-ACP + NADP | cytosol | 1.1.1.0 | peg_1952 | -
rxn05369: 8-methyl-3-hydroxy-decanoyl-ACP hydro-lyase | 8-methyl-3-hydroxy-decanoyl-ACP <=> H2O + 8-methyl-trans-dec-2-enoyl-ACP | cytosol | 4.2.1.0 | peg_2384 | -
rxn05435: 8-methyl-trans-dec-2-enoyl-ACP:NAD+ oxidoreductase (A-specific) | NADH + H+ + 8-methyl-trans-dec-2-enoyl-ACP => NAD + 8-methyl-decanoyl-ACP | cytosol | 1.3.1.0 | peg_499 | -
rxn05371: 8-methyl-decanoyl-ACP:malonyl-[acyl-carrier-protein] C-acyltransferase (decarboxylating) | 8-methyl-decanoyl-ACP + Malonyl-acyl-carrierprotein- + H+ => 10-methyl-3-oxo-dodecanoyl-ACP + CO2 + ACP | cytosol | 2.3.1.0 | peg_1950 and peg_1954 | -
rxn05372: 10-methyl-3-oxo-dodecanoyl-ACP:NADP+ oxidoreductase | 10-methyl-3-oxo-dodecanoyl-ACP + NADPH + H+ <=> NADP + 10-methyl-3-hydroxy-dodecanoyl-ACP | cytosol | 1.1.1.0 | peg_1952 | -
rxn05373: 10-methyl-3-hydroxy-dodecanoyl-ACP hydro-lyase | 10-methyl-3-hydroxy-dodecanoyl-ACP <=> 10-methyl-trans-dodec-2-enoyl-ACP + H2O | cytosol | 4.2.1.0 | peg_2384 | -
rxn05436: 10-methyl-trans-dodec-2-enoyl-ACP:NAD+ oxidoreductase (A-specific) | 10-methyl-trans-dodec-2-enoyl-ACP + NADH + H+ => NAD + 10-methyl-dodecanoyl-ACP | cytosol | 1.3.1.0 | peg_499 | -
rxn05375: 10-methyl-dodecanoyl-ACP:malonyl-[acyl-carrier-protein] C-acyltransferase (decarboxylating) | Malonyl-acyl-carrierprotein- + 10-methyl-dodecanoyl-ACP + H+ => 12-methyl-3-oxo-tetra-decanoyl-ACP + CO2 + ACP | cytosol | 2.3.1.0 | peg_1950 and peg_1954 | -